# Two-component system - Bacillus subtilis subsp. natto BEST195
KEGG pathway bso02020
Organism: Bacillus subtilis subsp. natto BEST195 (Prokaryotes > Bacteria > Bacilli > Bacillus)
Projected from a reference pathway through KEGG orthologs, so not all of it need apply to this organism.
Class: Environmental Information Processing > Signal transduction

Interactions and regulation (reference wiring, genes placed by orthology)
* Key: -> activation, -| inhibition, => induced expression, =| repressed expression, --- binding, -+- dissociation, ..> indirect effect, -/- lost interaction, ... state change.
* Orthophosphate is linked to phoR (relation type not given)
* phoR -> phoP (phosphorylation)
* phoP => phoB/phoA; phoD
* cssS -> cssR (phosphorylation)
* cssR => htrA/yvtA
* comX -> comP
* comP -> comA (phosphorylation)
* degS -> degU (phosphorylation)
* Bacitracin/Ramoplanin A2/Vancomycin is linked to yvqE (relation type not given)
* yvqE -> yvqC (phosphorylation)
* yvqC => yvqI; yvqH; BSNT_09819 [liaG]; yvqE; yvqC
* yocF/BSNT_09986 [desK] -> yocG/yvfU (phosphorylation)
* yocG/yvfU => des
* Oxygen is linked to resE (relation type not given)
* resE -> resD (phosphorylation)
* resD => ctaA
* yycG -> yycF (phosphorylation)
* yycF => sacB
* ydfH -> ydfI (phosphorylation)
* ydfI => ydfJ
* Bacitracin is linked to ytsB (relation type not given)
* ytsB -> ytsA (phosphorylation)
* ytsA => ytsC; ytsD
* yxdK -> yxdJ (phosphorylation)
* yxdJ => BSNT_10650 [yxdL]; BSNT_10648 [yxdM]
* the complex of cheA + mcpC group (mcpC, mcpA, mcpB, yvaQ, BSNT_06678 [mcp], BSNT_06679 [mcp], BSNT_09576 [mcp], BSNT_09580 [mcp]) + cheW -> cheY/yneI; cheB; cheV (phosphorylation)
* cheB -| mcpC group (demethylation)
* cheR -> mcpC group (methylation)
* ykoH -> ykoG (phosphorylation)
* kinB -> spo0F (phosphorylation)
* spo0F -> spo0B (phosphorylation)
* spo0B -> spo0A (phosphorylation)
* kinA -> spo0F (phosphorylation)
* kinC -> spo0A; spo0F (phosphorylation)
* kinD -> spo0F; spo0A (phosphorylation)
* kinE -> spo0F; spo0A (phosphorylation)
* Magnesium cation/Citrate is linked to citS (relation type not given)
* citS -> citT (phosphorylation)
* citT => citM
* Succinate/Fumarate is linked to dctS (relation type not given)
* dctS -> dctR (phosphorylation)
* dctR => dctP
* dctB -> dctS
* (S)-Malate is linked to dcuS (relation type not given)
* dcuS -> yufM
* yufM => mleA group (mleA, ytsJ, malS, ywkA); maeN/BSNT_10545 [maeN]
* lytS -> lytT (phosphorylation)
* lytT => lrgA; lrgB
* BSNT_06589 [natK] -> yccH (phosphorylation)
* yccH => the complex of BSNT_06592 [natA]/BSNT_06593 [natA] + natB
* L-Glutamine is linked to BSNT_06554 [glnK] (relation type not given)
* BSNT_06554 [glnK] -> ycbB (phosphorylation)
* ycbB => ybgJ/ylaM; BSNT_06552 [glnT]
* yesM -> BSNT_07076 [yesN] (phosphorylation)
* flgM -| sigD

Genes
* phoR (BSNT_09330): two-component sensor histidine kinase [K07636; EC 2.7.13.3]
* phoP (BSNT_09331): two-component response regulator [K07658]
* phoB (BSNT_06937): alkaline phosphatase III [K01077; EC 3.1.3.1]
* phoA (BSNT_07373): alkaline phosphatase A [K01077; EC 3.1.3.1]
* phoD (BSNT_06577): phosphodiesterase/alkaline phosphatase D [K01113; EC 3.1.3.1]
* pstS (BSNT_08941): phosphate ABC transporter, binding protein [K02040]
* cssS (BSNT_09808): two-component sensor histidine kinase [K07650; EC 2.7.13.3]
* cssR (BSNT_09807): two-component response regulator [K07770]
* htrA (BSNT_07774): serine protease Do [K04771; EC 3.4.21.107]
* yvtA (BSNT_09805): hypothetical protein [K04771; EC 3.4.21.107]
* pucM (BSNT_09728): uricase [K07127; EC 3.5.2.17]
* BSNT_10142: hypothetical protein [K02406]
* hag (BSNT_10164): flagellin [K02406]
* sigD (BSNT_08162): RNA polymerase sigma factor SigD [K02405]
* motA (BSNT_07861): flagellar motor protein MotA [K02556]
* motP (BSNT_09392): flagellar motor protein MotP [K02556]
* resE (BSNT_08715): two-component sensor histidine kinase [K07651; EC 2.7.13.3]
* resD (BSNT_08716): two-component response regulator [K07775]
* ctaA (BSNT_07994): heme-containing membrane protein [K02259; EC 1.17.99.9]
* yycG (BSNT_10753): hypothetical protein [K07652; EC 2.7.13.3]
* yycF (BSNT_10754): hypothetical protein [K07668]
* sacB (BSNT_10031): levansucrase [K00692; EC 2.4.1.10]
* dnaA (BSNT_00001): chromosomal replication initiation protein [K02313]
* ytsB (BSNT_09461): hypothetical protein [K11629; EC 2.7.13.3]
* ytsA (BSNT_09462): hypothetical protein [K11630]
* ytsC (BSNT_09459): hypothetical protein [K11631]
* ytsD (BSNT_09458): hypothetical protein [K11632]
* dltA (BSNT_10517): D-alanine--D-alanyl carrier protein ligase [K03367; EC 6.1.1.13]
* dltB (BSNT_10518): putative D-alanine esterase for lipoteichoic acid and wall teichoic acid [K03739]
* dltC (BSNT_10519): D-alanine--poly(phosphoribitol) ligase subunit 2 [K14188; EC 6.1.1.13]
* dltD (BSNT_10520): putative D-alanine esterase for lipoteichoic acid and wall teichoic acid synthesis [K03740]
* BSNT_07225: hypothetical protein [K14205; EC 2.3.2.3]
* yxdK (BSNT_10652): hypothetical protein [K11633; EC 2.7.13.3]
* yxdJ (BSNT_10653): hypothetical protein [K11634]
* BSNT_10650: hypothetical protein [K11635]
* BSNT_10648: hypothetical protein [K11636]
* yodJ (BSNT_08530): hypothetical protein [K07260; EC 3.4.17.14]
* ykoH (BSNT_07813): hypothetical protein [K18940; EC 2.7.13.3]
* ykoG (BSNT_07812): hypothetical protein [K18941]
* kinA (BSNT_07892): two-component sensor histidine kinase [K02491; EC 2.7.13.3]
* kinB (BSNT_09607): two-component sensor histidine kinase [K07697; EC 2.7.13.3]
* kapB (BSNT_09608): kinase-associated protein B [K06347]
* kinC (BSNT_07947): two-component sensor histidine kinase [K07698; EC 2.7.13.3]
* kinD (BSNT_07857): two-component sensor histidine kinase [K13532; EC 2.7.13.3]
* kinE (BSNT_07843): two-component sensor histidine kinase [K13533; EC 2.7.13.3]
* spo0F (BSNT_10369): two-component response regulator [K02490]
* spo0B (BSNT_09196): sporulation initiation phosphotransferase [K06375; EC 2.7.-.-]
* spo0A (BSNT_08855): two-component response regulator [K07699]
* citS (BSNT_07135): two-component sensor histidine kinase [K11637; EC 2.7.13.3]
* citT (BSNT_07136): two-component response regulator [K11638]
* citM (BSNT_07139): hypothetical protein [K11639]
* dctS (BSNT_06788): two-component sensor histidine kinase [K11691; EC 2.7.13.3]
* dctR (BSNT_06789): two-component response regulator [K11692]
* dcuS (BSNT_09615): sensory histidine kinase DcuS [K11614; EC 2.7.13.3]
* yufM (BSNT_09616): hypothetical protein [K11615]
* mleA (BSNT_08777): malolactic enzyme [K00027; EC 1.1.1.38]
* ytsJ (BSNT_09345): hypothetical protein [K00027; EC 1.1.1.38]
* malS (BSNT_09408): malate dehydrogenase [K00027; EC 1.1.1.38]
* ywkA (BSNT_10359): malate dehydrogenase [K00027; EC 1.1.1.38]
* maeN (BSNT_09621): Na+/malate symporter [K11616]
* BSNT_10545: hypothetical protein [K11616]
* lytS (BSNT_09312): two-component sensor histidine kinase [K07704; EC 2.7.13.3]
* lytT (BSNT_09311): two-component response regulator [K07705]
* lrgA (BSNT_09310): murein hydrolase regulator LrgA [K05338]
* lrgB (BSNT_09309): antiholin-like protein LrgB [K05339]
* BSNT_06589: hypothetical protein [K11640; EC 2.7.13.3]
* yccH (BSNT_06591): hypothetical protein [K11641]
* BSNT_06592: hypothetical protein [K09697; EC 7.2.2.4]
* BSNT_06593: hypothetical protein [K09697; EC 7.2.2.4]
* natB (BSNT_06594): Na+ ABC transporter, membrane protein [K09696]
* narG (BSNT_10386): nitrate reductase alpha subunit [K00370; EC 1.7.5.1, 1.7.99.-]
* narH (BSNT_10385): nitrate reductase beta subunit [K00371; EC 1.7.5.1, 1.7.99.-]
* narI (BSNT_10383): nitrate reductase gamma subunit [K00374; EC 1.7.5.1, 1.7.99.-]
* narJ (BSNT_10384): nitrate reductase delta subunit [K00373]
* csrA (BSNT_10165): carbon storage regulator [K03563]
* comX (BSNT_09633): quorum-sensing pheromone precursor [K02253]
* comP (BSNT_09632): signal sensor protein histidine kinase [K07680; EC 2.7.13.3]
* comA (BSNT_09631): two-component response regulator [K07691]
* degS (BSNT_10178): two-component sensor histidine kinase [K07777; EC 2.7.13.3]
* degU (BSNT_10177): two-component response regulator [K07692]
* yocF (BSNT_08480): hypothetical protein [K07778; EC 2.7.13.3]
* BSNT_09986: hypothetical protein [K07778; EC 2.7.13.3]
* yocG (BSNT_08481): hypothetical protein [K07693]
* yvfU (BSNT_09985): hypothetical protein [K07693]
* des (BSNT_08479): fatty acid desaturase [K10255; EC 1.14.19.23, 1.14.19.45]
* yvqE (BSNT_09817): hypothetical protein [K11617; EC 2.7.13.3]
* yvqC (BSNT_09816): hypothetical protein [K11618]
* yvqI (BSNT_09821): hypothetical protein [K11619]
* yvqH (BSNT_09820): hypothetical protein [K11620]
* BSNT_09819: hypothetical protein [K11621]
* yvqF (BSNT_09818): hypothetical protein [K11622]
* ydfH (BSNT_06900): hypothetical protein [K11623; EC 2.7.13.3]
* ydfI (BSNT_06901): hypothetical protein [K11624]
* ydfJ (BSNT_06902): hypothetical protein [K11625]
* nrgB (BSNT_10301): nitrogen-regulated PII-like protein [K04751]
* glnA (BSNT_08265): glutamine synthetase [K01915; EC 6.3.1.2]
* yodS (BSNT_08546): hypothetical protein [K01034; EC 2.8.3.8, 2.8.3.9]
* yodR (BSNT_08545): hypothetical protein [K01035; EC 2.8.3.8, 2.8.3.9]
* yhfS (BSNT_07473): acetyl-CoA acetyltransferase [K00626; EC 2.3.1.9]
* mmgA (BSNT_08849): acetyl-CoA acetyltransferase [K00626; EC 2.3.1.9]
* dctP (BSNT_06790): C4-dicarboxylate transporter [K11103]
* sigL (BSNT_10002): RNA polymerase sigma-54 factor (sigma-L) [K03092]
* cheR (BSNT_08668): methyl-accepting chemotaxis proteins (MCPs) methyltransferase [K00575; EC 2.1.1.80]
* BSNT_06678: hypothetical protein [K03406]
* BSNT_06679: hypothetical protein [K03406]
* mcpC (BSNT_07887): methyl-accepting chemotaxis protein [K03406]
* BSNT_09576: hypothetical protein [K03406]
* mcpA (BSNT_09578): methyl-accepting chemotaxis protein [K03406]
* BSNT_09580: hypothetical protein [K03406]
* mcpB (BSNT_09583): methyl-accepting chemotaxis protein [K03406]
* yvaQ (BSNT_09951): hypothetical protein [K03406]
* cheW (BSNT_08158): chemotaxis protein CheW [K03408]
* cheA (BSNT_08157): two-component sensor histidine kinase [K03407; EC 2.7.13.3]
* cheY (BSNT_08146): two-component response regulator [K03413]
* yneI (BSNT_08375): hypothetical protein [K03413]
* cheB (BSNT_08156): chemotaxis-specific methylesterase [K03412; EC 3.1.1.61, 3.5.1.44]
* cheV (BSNT_07895): chemotaxis protein CheV [K03415]
* dctB (BSNT_06787): C4-dicarboxylate binding protein [K11688]
* BSNT_06554: hypothetical protein [K07717; EC 2.7.13.3]
* ycbB (BSNT_06555): hypothetical protein [K07719]
* ybgJ (BSNT_06553): glutaminase [K01425; EC 3.5.1.2]
* ylaM (BSNT_07987): glutaminase [K01425; EC 3.5.1.2]
* BSNT_06552: hypothetical protein [K11626]
* yesM (BSNT_07075): hypothetical protein [K07718; EC 2.7.13.3]
* BSNT_07076: hypothetical protein [K07720]
* ythA (BSNT_09494): hypothetical protein [K00425; EC 7.1.1.7]
* cydA (BSNT_10544): cytochrome bd ubiquinol oxidase subunit I [K00425; EC 7.1.1.7]
* ythB (BSNT_09495): hypothetical protein [K00426; EC 7.1.1.7]
* cydB (BSNT_10543): cytochrome bd ubiquinol oxidase subunit II [K00426; EC 7.1.1.7]
* yfkJ (BSNT_07164): hypothetical protein [K25307; EC 3.1.3.48]
* BSNT_10206: hypothetical protein [K01791; EC 5.1.3.14]
* bglC (BSNT_08399): endo-1,4-beta-glucanase [K01179; EC 3.2.1.4]
* flgM (BSNT_10171): anti-sigma factor repressor of sigma-D-dependent transcription [K02398]
